Pyrimidine catabolism in Rothia mucilaginosa DY 18
Subsystem of AGORA2 Rothia mucilaginosa DY 18, a genome-scale metabolic model of Rothia mucilaginosa DY 18, version 2.01. It holds 3 reactions and 3 genes.

1. Cytidine Deaminase (CYTD), EC 3.5.4.5
   Cytidine + Water + proton => Ammonium + Uridine  (cytosol)
   Genes: g.2950.peg.846

2. Deoxycytidine Deaminase (DCYTD), EC 3.5.4.5
   Deoxycytidine + Water + proton => Deoxyuridine + Ammonium  (cytosol)
   Genes: g.2950.peg.846

3. DUTP Diphosphatase (DUTPDP), EC 3.6.1.-, 3.6.1.23, 3.6.1.9
   dUTP + Water => dUMP + proton + Diphosphate  (cytosol)
   Genes: g.2950.peg.171 or g.2950.peg.1481

Genes: g.2950.peg.846, g.2950.peg.171, g.2950.peg.1481